One subsystem of AGORA2 Salmonella enterica subsp enterica serovar Paratyphi A str JX05 19, a genome-scale metabolic model of Salmonella enterica subsp enterica serovar Paratyphi A str JX05 19, version 2.01: 12 reactions and 18 genes.

reaction | equation | compartment | EC | gene rule | PMID
L-Arogenate hydro-lyase | L-Arogenate + H+ -> CO2 + H2O + L-phenylalanine | cytosol | 4.2.1.51 | 1072570.3.988_14.peg | -
Phenylalanine Transaminase | 2-Oxoglutarate + L-phenylalanine <-> L-glutamate + keto-phenylpyruvate | cytosol | 2.6.1.1, 2.6.1.42, 2.6.1.5, 2.6.1.57, 2.6.1.58, 2.6.1.9 | 1072570.3.1337_21.peg or 1072570.3.1858_21.peg or 1072570.3.3585_21.peg or 1072570.3.4280_16.peg or 1072570.3.776_20.peg | -
3-deoxy-D-arabino-heptulosonate 7-phosphate synthetase | D-Erythrose 4-phosphate + H2O + Phosphoenolpyruvate -> 2-Dehydro-3-deoxy-D-arabino-heptonate 7-phosphate + phosphate | cytosol | 4.1.2.15 | unknown gene and (JXSPA_RS15810 or JXSPA_RS18210 or JXSPA_RS13560) and unknown gene | -
3-dehydroquinate synthase | 2-Dehydro-3-deoxy-D-arabino-heptonate 7-phosphate -> 3-Dehydroquinate + phosphate | cytosol | 4.2.3.4 | JXSPA_RS22045 | -
3-dehydroquinate dehydratase, irreversible | 3-Dehydroquinate -> 3-Dehydroshikimate + H2O | cytosol | 4.2.1.10 | JXSPA_RS13545 | -
shikimate dehydrogenase | 3-Dehydroshikimate + H+ + NADPH <-> NADP+ + Shikimate | cytosol | 1.1.1.25 | JXSPA_RS21650 | -
shikimate kinase | ATP + Shikimate -> ADP + H+ + Shikimate 5-phosphate | cytosol | 2.7.1.71 | 1072570.3.2415_3.peg or 1072570.3.3490_1.peg | -
3-phosphoshikimate 1-carboxyvinyltransferase | Phosphoenolpyruvate + Shikimate 5-phosphate <-> 5-O-(1-Carboxyvinyl)-3-phosphoshikimate + phosphate | cytosol | 2.5.1.19 | 1072570.3.1880_6.peg | -
chorismate synthase | 5-O-(1-Carboxyvinyl)-3-phosphoshikimate -> chorismate + phosphate | cytosol | 4.2.3.5 | 1072570.3.453_9.peg | -
chorismate mutase | chorismate -> Prephenate | cytosol | 5.4.99.5 | 1072570.3.2614_10_13.peg or 1072570.3.2616_10_23.peg | -
L-arogenate:2-oxoglutarate aminotransferase | L-Arogenate + Oxaloacetate <-> L-aspartate + Prephenate | cytosol | 2.6.1.57 | 1072570.3.1337_21.peg or 1072570.3.1858_21.peg or 1072570.3.3585_21.peg or 1072570.3.4280_16.peg or 1072570.3.776_20.peg | -
prephenate dehydratase | H+ + Prephenate -> CO2 + H2O + keto-phenylpyruvate | cytosol | 4.2.1.51 | 1072570.3.2614_10_13.peg or 1072570.3.988_14.peg | -

Genes: 1072570.3.988_14.peg, 1072570.3.2614_10_13.peg, 1072570.3.2616_10_23.peg, 1072570.3.453_9.peg, JXSPA_RS15810, JXSPA_RS18210, JXSPA_RS13560, JXSPA_RS22045, JXSPA_RS13545, 1072570.3.1337_21.peg, 1072570.3.1858_21.peg, 1072570.3.3585_21.peg, 1072570.3.4280_16.peg, 1072570.3.776_20.peg, 1072570.3.1880_6.peg, JXSPA_RS21650, 1072570.3.2415_3.peg, 1072570.3.3490_1.peg

Subsystem: Phenylalanine metabolism